pyrimidine deoxyribonucleotides de novo biosynthesis III in Phycisphaera mikurensis
Subsystem of Phycisphaera-mikurensis (paromita98/RECONSTRUCTION-OF-GENOME-SCALE-METABOLIC-MODEL), a genome-scale metabolic model of Phycisphaera mikurensis. It holds 48 reactions and 3 genes.

1. ATP phosphohydrolase (protein-secreting), EC 7.1.2.2, 3.6.3.14
   H2O + ATP => H+ + ADP + Phosphate  (cytosol)
   Genes: NC_017080_1_216319_217866 or NC_017080_1_2299585_2300325

2. NAD+ phosphohydrolase, EC 3.6.1.23, 3.6.1.9, 3.6.1.19
   H2O + NAD => 2 H+ + AMP + Nicotinamide ribonucleotide  (cytosol)

3. ATP:2'-deoxy-5-hydroxymethylcytidine-5'-diphosphate phosphotransferase, EC 2.7.4.6
   ATP + 2'-Deoxy-5-hydroxymethylcytidine-5'-diphosphate <=> ADP + 2'-Deoxy-5-hydroxymethylcytidine-5'-triphosphate  (cytosol)

4. ATP:UDP phosphotransferase, EC 2.7.4.6
   ATP + UDP <=> ADP + UTP  (cytosol)

5. UTP phosphohydrolase, EC 3.6.1.15
   H2O + UTP => H+ + Phosphate + UDP  (cytosol)

6. Uridine triphosphate pyrophosphohydrolase, EC 3.6.1.23, 3.6.1.9, 3.6.1.19
   H2O + UTP => 2 H+ + PPi + UMP  (cytosol)

7. FAD nucleotidohydrolase, EC 3.6.1.23, 3.6.1.9, 3.6.1.19
   H2O + FAD => 2 H+ + AMP + FMN  (cytosol)

8. UDP-glucose glucophosphohydrolase, EC 3.6.1.23, 3.6.1.9, 3.6.1.19
   H2O + UDP-glucose => 2 H+ + UMP + Glucose-1-phosphate  (cytosol)

9. ATP:GDP phosphotransferase, EC 2.7.4.6
   ATP + GDP <=> ADP + GTP  (cytosol)

10. GTP phosphohydrolase (vesicle-releasing), EC 3.6.1.15
   H2O + GTP => H+ + Phosphate + GDP  (cytosol)

11. GTP diphosphohydrolase (diphosphate-forming), EC 3.6.1.23, 3.6.1.9, 3.6.1.19
   H2O + GTP => 2 H+ + PPi + GMP  (cytosol)

12. 3'-phosphoadenylyl-sulfate sulfohydrolase, EC 3.6.1.23, 3.6.1.9, 3.6.1.19
   H2O + 3-phosphoadenylylsulfate => 2 H+ + Adenosine 3-5-bisphosphate + Sulfate  (cytosol)

13. Thiamin diphosphate phosphohydrolase, EC 3.6.1.15
   H2O + TPP => 2 H+ + Phosphate + Thiamine phosphate  (cytosol)

14. ATP:dTMP phosphotransferase, EC 2.7.4.12, 2.7.4.13, 2.7.4.9
   H+ + ATP + dTMP <=> ADP + dTDP  (cytosol)

15. ATP:dTDP phosphotransferase, EC 2.7.4.6
   ATP + dTDP <=> ADP + TTP  (cytosol)

16. NUCLEOSIDE-TRIPHOSPHATASE-RXN, EC 3.6.1.15
   H2O + TTP => H+ + Phosphate + dTDP  (cytosol)

17. XTP pyrophosphohydrolase, EC 3.6.1.23, 3.6.1.9, 3.6.1.19
   H2O + XTP => 2 H+ + PPi + XMP  (cytosol)

18. Deamino-NAD+ nucleotidohydrolase, EC 3.6.1.23, 3.6.1.9, 3.6.1.19
   H2O + Deamido-NAD => 2 H+ + AMP + Nicotinate ribonucleotide  (cytosol)

19. Dephospho-CoA nucleotidohydrolase, EC 3.6.1.23, 3.6.1.9, 3.6.1.19
   H2O + Dephospho-CoA => 2 H+ + AMP + Phosphopantetheine  (cytosol)

20. Dinucleotide nucleotidohydrolase, EC 3.6.1.23, 3.6.1.9, 3.6.1.19
   H2O + Dinucleotide => 2 Mononucleotide  (cytosol)

21. nucleoside-triphosphatase (XTP), EC 3.6.1.15
   H2O + XTP => H+ + Phosphate + XDP  (cytosol)

22. inosine triphosphate pyrophosphatase, EC 3.6.1.23, 3.6.1.9, 3.6.1.19
   H2O + 6-Thioinosine-5'-triphosphate => H+ + PPi + 6-Thioinosine 5'-monophosphate  (cytosol)

23. ATP:nucleoside-diphosphate phosphotransferase, EC 2.7.4.6
   ATP + NDP <=> ADP + NTP  (cytosol)

24. NTP phosphohydrolase, EC 3.6.1.15
   H2O + NTP => H+ + Phosphate + NDP  (cytosol)

25. CTP phosphohydrolase, EC 3.6.1.15
   H2O + CTP => H+ + Phosphate + CDP  (cytosol)

26. ATP:CDP phosphotransferase, EC 2.7.4.6
   ATP + CDP <=> ADP + CTP  (cytosol)

27. 2'-Deoxycytidine diphosphate:oxidized-thioredoxin 2'-oxidoreductase, EC 1.17.4.1
   CDP + trdrd => H2O + dCDP + trdox  (cytosol)
   Genes: NC_017080_1_319668_323168

28. ATP:dCDP phosphotransferase, EC 2.7.4.6
   ATP + dCDP <=> ADP + dCTP  (cytosol)

29. nucleoside triphosphate phosphohydrolase, EC 3.6.1.15
   H2O + dCTP => H+ + Phosphate + dCDP  (cytosol)

30. 2'-Deoxyribonucleoside diphosphate:oxidized-thioredoxin 2'-oxidoreductase, EC 1.17.4.1
   H2O + trdox + 2'-Deoxyribonucleoside diphosphate <=> trdrd + Ribonucleoside diphosphate  (cytosol)
   Genes: NC_017080_1_319668_323168

31. 2'-Deoxyadenosine 5'-diphosphate:oxidized-thioredoxin 2'-oxidoreductase, EC 1.17.4.1
   ADP + trdrd => H2O + dADP + trdox  (cytosol)
   Genes: NC_017080_1_319668_323168

32. ATP:dADP phosphotransferase, EC 2.7.4.6
   ATP + dADP <=> ADP + dATP  (cytosol)

33. nucleoside triphosphate phosphohydrolase, EC 3.6.1.15
   H2O + dATP => H+ + Phosphate + dADP  (cytosol)

34. 2'-Deoxyguanosine 5'-diphosphate:oxidized-thioredoxin 2'-oxidoreductase, EC 1.17.4.1
   GDP + trdrd => H2O + dGDP + trdox  (cytosol)
   Genes: NC_017080_1_319668_323168

35. ATP:dGDP phosphotransferase, EC 2.7.4.6
   ATP + dGDP <=> ADP + dGTP  (cytosol)

36. 2'-Deoxyguanosine 5'-triphosphate diphosphohydrolase, EC 3.6.1.23, 3.6.1.9, 3.6.1.19
   H2O + dGTP => 2 H+ + PPi + dGMP  (cytosol)

37. nucleoside triphosphate phosphohydrolase, EC 3.6.1.15
   H2O + dGTP => H+ + Phosphate + dGDP  (cytosol)

38. 2'-Deoxyuridine 5'-diphosphate:oxidized-thioredoxin 2'-oxidoreductase, EC 1.17.4.1
   UDP + trdrd => H2O + dUDP + trdox  (cytosol)
   Genes: NC_017080_1_319668_323168

39. ATP:dUMP phosphotransferase, EC 2.7.4.12, 2.7.4.13, 2.7.4.9
   H+ + ATP + dUMP <=> ADP + dUDP  (cytosol)

40. ATP:dUDP phosphotransferase, EC 2.7.4.6
   ATP + dUDP <=> ADP + dUTP  (cytosol)

41. dUTP nucleotidohydrolase, EC 3.6.1.23, 3.6.1.9, 3.6.1.19
   H2O + dUTP => 2 H+ + PPi + dUMP  (cytosol)

42. dUTP nucleotidohydrolase, EC 3.6.1.15
   H2O + dUTP => H+ + Phosphate + dUDP  (cytosol)

43. ITP phosphohydrolase, EC 3.6.1.15
   H2O + ITP => H+ + Phosphate + IDP  (cytosol)

44. ATP:IDP phosphotransferase, EC 2.7.4.6
   ATP + IDP <=> ADP + ITP  (cytosol)

45. Inosine 5'-triphosphate pyrophosphohydrolase, EC 3.6.1.23, 3.6.1.9, 3.6.1.19
   H2O + ITP => 2 H+ + PPi + IMP  (cytosol)

46. ATP:dIDP phosphotransferase, EC 2.7.4.6
   ATP + dIDP <=> ADP + dITP  (cytosol)

47. 2'-Deoxyinosine-5'-triphosphate pyrophosphohydrolase, EC 3.6.1.23, 3.6.1.9, 3.6.1.19
   H2O + dITP => 2 H+ + PPi + dIMP  (cytosol)

48. nucleoside-triphosphatase (dITP), EC 3.6.1.15
   H2O + dITP => H+ + Phosphate + dIDP  (cytosol)